Lipoic acid metabolism in Saccharomyces cerevisiae (strain ATCC 204508 / S288c)
Subsystem of Path2Models BMID000000141353, a genome-scale metabolic model of Saccharomyces cerevisiae (strain ATCC 204508 / S288c). It holds 6 reactions and 3 genes.
The model assigns no subsystems; reactions are grouped by the KEGG pathway of their KEGG reaction, so a group may be only a fragment of its pathway. Arrows are two-way because the pipeline did not curate directions.

- AMP + a [lipoyl-carrier protein] N6-lipoyl-L-lysine <-> lipoyl-AMP(1-) + apoprotein in the intracellular. R07771 (EC 2.7.7.63), encoded by AIM22. KEGG R07771.
- H(+) + lipoate + ATP <-> diphosphate(3-) + lipoyl-AMP(1-) in the intracellular. ATP:lipoate adenylyltransferase (EC 2.7.7.63), encoded by AIM22. KEGG R07770.
- holo-[acyl-carrier protein] + a [lipoyl-carrier protein] N6-lipoyl-L-lysine <-> Lipoyl-[acp] + apoprotein in the intracellular. lipoyl-[acp]:protein N6-lipoyltransferase (EC 2.3.1.181), encoded by LIP2. KEGG R07769.
- 2 5'-deoxyadenosine + 2 L-methionine zwitterion + Lipoyl-[acp] <-> 2 S-adenosyl-L-methionine + 2 a sulfur acceptor + octanoyl-[acyl-carrier protein] in the intracellular. octanoyl-[acp]:sulfur sulfurtransferase (EC 2.8.1.8), encoded by LIP5. KEGG R07768.
- 2 5'-deoxyadenosine + 2 L-methionine zwitterion + a [lipoyl-carrier protein] N6-lipoyl-L-lysine <-> 2 S-adenosyl-L-methionine + Protein N6-(octanoyl)lysine + 2 a sulfur acceptor in the intracellular. protein N6-(octanoyl)lysine:sulfur sulfurtransferase (EC 2.8.1.8), encoded by LIP5. KEGG R07767.
- apoprotein + octanoyl-[acyl-carrier protein] <-> Protein N6-(octanoyl)lysine + holo-[acyl-carrier protein] in the intracellular. octanoyl-[acp]:protein N6-octanoyltransferase (EC 2.3.1.181), encoded by LIP2. KEGG R07766.

Genes: LIP5, LIP2, AIM22